pseudo reaction in an organism or community that the file does not name
Subsystem of Model Exported from COBRA Toolbox (emilpaulitz/PCM), a genome-scale metabolic model of an organism or community that the file does not name. It holds 20 reactions.

1. PigmentPool (biomass)
   0.1305 beta-Carotene + [PR010401] Chlorophyll_a + 0.3212 [PR010401] Chlorophyll_b + 0.1 (3Z)-Phytochromobilin + 0.0112 Zeaxanthin + 0.0112 Antheraxanthin + 0.1497 Lutein + 0.0596 neoxanthin + 0.0112 Violaxanthin + 0.1 epsilon-Carotene + 0.1 7,8-Dihydro-beta-carotene → Pigments  (chloroplast)

2. BiomassRxn (biomass)
   5 H2O, water + 10 Adenosine 5-triphosphate + 6 NADPH + 2.5 O2, oxygen + Glucose + 5 H+, proton + Lipid + NAD+ + Nucleotides lump metabolite + Secondary metabolites and precursors prod. in chloroplast + Pigments + Proteins + Starch, X+5 glucose units → 5 NADP+ + 10 Adenosine 5-diphosphate + 10 Orthophosphate  (chloroplast)

3. ProteinPool (biomass)
   0.301 L-Alanyl-tRNA + 0.225 L-Lysyl-tRNA + 0.377 L-Leucyl-tRNA + 0.262 L-Arginyl-tRNA(Arg) + 0.147 Glutaminyl-tRNA + 0.267 Glycyl-tRNA(Gly) + 0.094 L-Methionyl-tRNA + 0.341 L-Seryl-tRNA(Ser) + 0.257 L-Valyl-tRNA(Val) + 0.122 L-Prolyl-tRNA(Pro) + 0.105 L-Tyrosyl-tRNA(Tyr) + 0.209 L-Aspartyl-tRNA(Asp) + 0.252 L-Glutamyl-tRNA(Glu) + 0.094 L-Histidyl-tRNA(His) + 0.192 L-Threonyl-tRNA(Thr) + 0.073 L-Cysteinyl-tRNA(Cys) + 0.194 L-Isoleucyl-tRNA(Ile) + 0.162 L-Asparaginyl-tRNA(Asn) + 0.156 L-Phenylalanyl-tRNA(Phe) + 0.502 L-Tryptophanyl-tRNA(Trp) → 0.105 tRNA(Tyr) + 0.301 tRNA(Ala) + 0.262 tRNA(Arg) + 0.162 tRNA(Asn) + 0.209 tRNA(Asp) + 0.073 tRNA(Cys) + 0.147 tRNA(Gln) + 0.267 tRNA(Gly) + 0.094 tRNA(His) + 0.194 tRNA(Ile) + 0.377 tRNA(Leu) + 0.225 tRNA(Lys) + 0.094 tRNA(Met) + 0.156 tRNA(Phe) + 0.122 tRNA(Pro) + 0.341 tRNA(Ser) + 0.192 tRNA(Thr) + 0.502 tRNA(Trp) + 0.257 tRNA(Val) + Proteins + 0.252 tRNA(Glu)  (chloroplast)

4. ATP pyrophosphohydrolase, EC 3.1.4.1, 3.6.1.8, 3.6.1.9
   H2O, water + Adenosine 5-triphosphate + 0.447002 prot_standard → Adenosine 5-monophosphate + Diphosphate, Pyrophosphate + H+, proton  (chloroplast)

5. NADPH:NAD+ oxidoreductase, EC 1.6.1.1, 1.6.1.2, 1.6.1.3
   NADPH + NAD+ + 0.447002 prot_standard → NADH + NADP+  (chloroplast)

6. NADPH:NAD+ oxidoreductase (reversible), EC 1.6.1.1, 1.6.1.2, 1.6.1.3
   NADH + NADP+ + 0.447002 prot_standard → NADPH + NAD+  (chloroplast)

7. Convert general glucose to alpha-glucose
   Glucose + 0.447002 prot_standard → alpha-D-Glucose  (chloroplast)

8. Convert general glucose to beta-glucose
   Glucose + 0.447002 prot_standard → beta-D-Glucose  (chloroplast)

9. Pool for B6 vitamers
   Pyridoxal phosphate + Pyridoxal + Pyridoxine + Pyridoxamine + Pyridoxine phosphate + Pyridoxamine phosphate → B6 vitamers  (chloroplast)

10. Pool for B6 vitamers (reversible)
   B6 vitamers → Pyridoxal phosphate + Pyridoxal + Pyridoxine + Pyridoxamine + Pyridoxine phosphate + Pyridoxamine phosphate  (chloroplast)

11. precursorPool (biomass)
   B6 vitamers [chloroplast] + 0.1 FAD; Flavin adenine dinucleotide [chloroplast] + 0.1 Glutathione [chloroplast] + 0.1 FMN; Riboflavin-5-phosphate [chloroplast] + 0.1 5,6,7,8-Tetrahydrofolate [chloroplast] + 0.1 Riboflavin [cytosol] + 0.1 Geranyl_diphosphate [chloroplast] + 0.1 Geranylgeranyl_diphosphate [chloroplast] + 0.1 4-Aminobenzoate; p-ABA [cytosol] + 0.1 Isochorismate [cytosol] + 0.1 Thiamin monophosphate [chloroplast] + 0.1 Phylloquinone [chloroplast] + 0.1 alpha-Tocopherol [cytosol] + 0.1 Tetrahydropteroyltri-L-glutamate [chloroplast] + 0.1 S-Sulfo-L-cysteine [chloroplast] + 0.1 ent-Kaurene [cytosol] + 0.1 Strigol [cytosol] + 0.1 Plastoquinone-9 [chloroplast] + 0.1 Xanthoxin [cytosol] + 0.1 trans-Zeatin riboside [cytosol] + 0.1 Isoprene [chloroplast] + 0.1 Melatonin precursor export pseudo metabolite [chloroplast] → Secondary metabolites and precursors prod. in chloroplast [chloroplast]

12. precursorPool (biomass) (reversible)
   Secondary metabolites and precursors prod. in chloroplast [chloroplast] → B6 vitamers [chloroplast] + 0.1 FAD; Flavin adenine dinucleotide [chloroplast] + 0.1 Glutathione [chloroplast] + 0.1 FMN; Riboflavin-5-phosphate [chloroplast] + 0.1 5,6,7,8-Tetrahydrofolate [chloroplast] + 0.1 Riboflavin [cytosol] + 0.1 Geranyl_diphosphate [chloroplast] + 0.1 Geranylgeranyl_diphosphate [chloroplast] + 0.1 4-Aminobenzoate; p-ABA [cytosol] + 0.1 Isochorismate [cytosol] + 0.1 Thiamin monophosphate [chloroplast] + 0.1 Phylloquinone [chloroplast] + 0.1 alpha-Tocopherol [cytosol] + 0.1 Tetrahydropteroyltri-L-glutamate [chloroplast] + 0.1 S-Sulfo-L-cysteine [chloroplast] + 0.1 ent-Kaurene [cytosol] + 0.1 Strigol [cytosol] + 0.1 Plastoquinone-9 [chloroplast] + 0.1 Xanthoxin [cytosol] + 0.1 trans-Zeatin riboside [cytosol] + 0.1 Isoprene [chloroplast] + 0.1 Melatonin precursor export pseudo metabolite [chloroplast]

13. nucelotidePool (biomass)
   0.31 dATP + 0.18 dGTP + 0.19 dCTP + 0.16 dTTP + 0.16 dUTP → Nucleotides lump metabolite  (chloroplast)

14. nucelotidePool (biomass) (reversible)
   Nucleotides lump metabolite → 0.31 dATP + 0.18 dGTP + 0.19 dCTP + 0.16 dTTP + 0.16 dUTP  (chloroplast)

15. Magnesium Exchange
   Magnesium_cation [cytosol] → Magnesium_cation [chloroplast]

16. Magnesium Exchange (reversible)
   Magnesium_cation [chloroplast] → Magnesium_cation [cytosol]

Boundary reactions, chloroplast, leaves the system: H2O, water; H+, proton; beta-Ionone; (2E,4E,6E)-7-Hydroxy-4-methylhepta-2,4,6-trienal.